Pseudomonas_SEED_model (SystemsBioinformatics/pub-data): Alanine, aspartate and glutamate metabolism
Organism: Pseudomonas putida KT2440
17 reactions and 32 genes.
The model file names no subsystems; reactions are grouped by the subsystem or pathway that their identifiers have in BiGG, VMH, KEGG or MetaCyc, so a group may be only a fragment of its pathway.

1. S 1 pyrroline 5 carboxylate NAD plus oxidoreductase, EC 1.5.1.12
   2 H2O + NAD + 1-Pyrroline-5-carboxylate ⇌ H+ + L-Glutamate + NADH  (cytosol_0)
   Genes: PP_4947
   Note: PROTEIN_ASSOCIATION:PP_4947

2. L glutamine D fructose 6 phosphate isomerase deaminating, EC 2.6.1.16
   L-Glutamine + D-fructose-6-phosphate ⇌ L-Glutamate + D-Glucosamine phosphate  (cytosol_0)
   Genes: PP_1872
   Note: PROTEIN_ASSOCIATION:PP_1872

3. L glutamate NAD plus oxidoreductase deaminating, EC 1.4.1.2, 1.4.1.3, 1.4.1.4
   H2O + L-Glutamate + NAD ⇌ H+ + NH3 + NADH + 2-Oxoglutarate  (cytosol_0)
   Genes: PP_2080
   Note: PROTEIN_ASSOCIATION:PP_2080

4. 4 aminobutanoate 2 oxoglutarate aminotransferase, EC 2.6.1.19
   2-Oxoglutarate + GABA ⇌ L-Glutamate + 4-Oxobutanoate  (cytosol_0)
   Genes: PP_4108 or PP_0214
   Note: PROTEIN_ASSOCIATION:(PP_4108 or PP_0214)

5. L Glutamate ammonia ligase ADP forming, EC 6.3.1.2
   ATP + L-Glutamate + NH3 → H+ + ADP + Phosphate + L-Glutamine  (cytosol_0)
   Genes: PP_5046
   Note: PROTEIN_ASSOCIATION:PP_5046

6. L aspartate L glutamine amido ligase AMP forming, EC 6.3.5.4
   ATP + H2O + L-Aspartate + L-Glutamine → PPi + 2 H+ + AMP + L-Glutamate + L-Asparagine  (cytosol_0)
   Genes: PP_1750
   Note: PROTEIN_ASSOCIATION:PP_1750

7. L Glutamate NADP plus oxidoreductase deaminating, EC 1.4.1.3, 1.4.1.4
   H2O + L-Glutamate + NADP ⇌ H+ + NADPH + NH3 + 2-Oxoglutarate  (cytosol_0)
   Genes: PP_0675
   Note: PROTEIN_ASSOCIATION:PP_0675

8. L Aspartate 2 oxoglutarate aminotransferase, EC 2.6.1.1
   2-Oxoglutarate + L-Aspartate ⇌ L-Glutamate + Oxaloacetate  (cytosol_0)
   Genes: PP_5342 or PP_0486 or PP_3750 or PP_2642 or PP_3721
   Note: PROTEIN_ASSOCIATION:(PP_5342 or PP_0486 or PP_3750 or PP_2642 or PP_3721)

9. L Glutamate NADP plus oxidoreductase transaminating, EC 1.4.1.13
   2 L-Glutamate + NADP ⇌ H+ + NADPH + 2-Oxoglutarate + L-Glutamine  (cytosol_0)
   Genes: PP_5075 and (PP_0511 or PP_0991 or PP_1374 or PP_5076 or PP_3464 or PP_2447 or PP_2323 or PP_1691)
   Note: PROTEIN_ASSOCIATION:(PP_5075 and (PP_0511 or PP_0991 or PP_1374 or PP_5076 or PP_3464 or PP_2447 or PP_2323 or PP_1691))

10. L Asparagine amidohydrolase, EC 3.5.1.1, 3.5.1.38
   H2O + L-Asparagine → NH3 + L-Aspartate  (cytosol_0)
   Genes: PP_2453 or PP_1160
   Note: PROTEIN_ASSOCIATION:(PP_2453 or PP_1160)

11. L Aspartic acid oxygen oxidoreductase deaminating, EC 1.4.3.16, 1.4.3.2
   H2O + O2 + L-Aspartate → Oxaloacetate + NH3 + H2O2  (cytosol_0)
   Genes: PP_1426
   Note: PROTEIN_ASSOCIATION:PP_1426

12. L Citrulline L aspartate ligase AMP forming, EC 6.3.4.5
   ATP + L-Aspartate + Citrulline ⇌ PPi + 2 H+ + AMP + L-Argininosuccinate  (cytosol_0)
   Genes: PP_1088
   Note: PROTEIN_ASSOCIATION:PP_1088

13. 2 Nomega L argininosuccinate arginine lyase fumarate forming, EC 4.3.2.1
   L-Argininosuccinate ⇌ Fumarate + L-Arginine  (cytosol_0)
   Genes: PP_0730 or PP_0184
   Note: PROTEIN_ASSOCIATION:(PP_0730 or PP_0184)

14. L Aspartate ammonia lyase, EC 3.5.1.38, 4.3.1.1
   L-Aspartate ⇌ Fumarate + NH3  (cytosol_0)
   Genes: PP_5338
   Note: PROTEIN_ASSOCIATION:PP_5338

15. Succinate semialdehyde NADP plus oxidoreductase, EC 1.2.1.16, 1.2.1.79
   H2O + NADP + 4-Oxobutanoate → 2 H+ + NADPH + Succinate  (cytosol_0)
   Genes: PP_3151 or PP_2488
   Note: PROTEIN_ASSOCIATION:(PP_3151 or PP_2488)

16. Succinate semialdehyde NAD plus oxidoreductase, EC 1.2.1.16, 1.2.1.24
   H2O + NAD + 4-Oxobutanoate → 2 H+ + NADH + Succinate  (cytosol_0)
   Genes: PP_3151 or PP_2488
   Note: PROTEIN_ASSOCIATION:(PP_3151 or PP_2488)

17. Carbon dioxide ammonia ligase ADP forming carbamate phosphorylating, EC 6.3.4.16, 6.3.4.16-
   2 ATP + H2O + NH3 + CO2 ⇌ 3 H+ + 2 ADP + Phosphate + Carbamoylphosphate  (cytosol_0)
   Genes: PP_1610
   Note: PROTEIN_ASSOCIATION:PP_1610